workspaceTestingODEs (franciscozorrilla/Chalmers-iGEM2018): Pyruvate metabolism
Organism: an organism or community that the file does not name
4 reactions.
The model file names no subsystems; reactions are grouped by the subsystem or pathway that their identifiers have in BiGG, VMH, KEGG or MetaCyc, so a group may be only a fragment of its pathway.

reaction | equation | compartment | EC | gene rule | PMID
r3: acetyl CoA C acetyltransferase | 2 Acetyl-CoA => Acetoacetyl-CoA + CoA | c_msi | - | - | -
r286: pyruvate_synthase | Acetyl-CoA + CO2 + 2 ferredoxin (reduced) 2[4Fe-4S] => CoA + 2 ferredoxin (oxidized) 2[4Fe-4S] + Pyruvate | c_msi | - | - | -
r275: pyruvate_carboxylase | ATP + CO2 + H2O + Pyruvate => ADP + Oxaloacetate + Phosphate | c_msi | - | - | -
r295: phosphoenolpyruvate_synthase | ATP + H2O + Pyruvate => AMP + Phosphoenolpyruvate + Phosphate | c_msi | - | - | -